Genome-scale model of Yarrowia lipolytica W29 (yhong075-sketch/iyali26_gem): Fatty acid degradation
Organism: Yarrowia lipolytica
95 reactions and 20 genes.

1. acetyl-CoA C-acyltransferase (palmitoyl-CoA) (R79), EC 2.3.1.16
   3-oxooctadecanoyl-CoA + CoA -> acetyl-CoA + palmitoyl-CoA  (peroxisome)
   Genes: YALI1_E22238g [YALI1E22238g]

2. acyl-CoA oxidase (hexadecanoyl-CoA) (R100), EC 1.3.3.6
   palmitoyl-CoA + oxygen -> hydrogen peroxide + hexadec-2-enoyl-CoA  (peroxisome)
   Genes: COBRAProtein99 [YALI1D32754g]

3. acyl-CoA oxidase (decanoyl-CoA) (R97), EC 1.3.3.6
   decanoyl-CoA + oxygen -> hydrogen peroxide + trans-dec-2-enoyl-CoA + 4 H+_p+1  (peroxisome)
   Genes: COBRAProtein99 [YALI1D32754g]

4. 3-hydroxyacyl-CoA dehydrogenase (3-oxohexacosanoyl-CoA) (R1521), EC 1.1.1.n12, 4.2.1.119
   NAD + (R)-3-hydroxyhexacosanoyl-CoA <-> H+_p+1 + NADH + 3-oxohexacosanoyl-CoA  (peroxisome)
   Genes: YALI1_E18441g [YALI1E18441g]

5. acetyl-CoA C-acyltransferase (hexanoyl-CoA) (R1536), EC 2.3.1.16
   CoA + 3-oxooctanoyl-CoA + 4 H+_p+1 -> acetyl-CoA + hexanoyl-CoA  (peroxisome)
   Genes: YALI1_E22238g [YALI1E22238g]

6. acyl-CoA oxidase (hexanoyl-CoA) (R1488), EC 1.3.3.6
   oxygen + hexanoyl-CoA -> hydrogen peroxide + trans-hex-2-enoyl-CoA  (peroxisome)
   Genes: COBRAProtein99 [YALI1D32754g] or COBRAProtein890 [YALI0D27654g] or YALI1_C32886g [YALI1C32886g]

7. 2-enoyl-CoA hydratase (3-hydroxyhexanoyl-CoA) (R1506), EC 4.2.1.17, 1.1.1.n12, 4.2.1.119
   H2O + trans-hex-2-enoyl-CoA -> (R)-3-hydroxyhexanoyl-CoA  (peroxisome)
   Genes: YALI1_E18441g [YALI1E18441g]

8. 3-hydroxyacyl-CoA dehydrogenase (3-oxohexanoyl-CoA) (R1523), EC 1.1.1.35, 1.1.1.n12, 4.2.1.119
   NAD + (R)-3-hydroxyhexanoyl-CoA -> NADH + 3-oxohexanoyl-CoA  (peroxisome)
   Genes: YALI1_E18441g [YALI1E18441g]

9. acetyl-CoA C-acyltransferase (butanoyl-CoA) (R1535), EC 2.3.1.16
   CoA + 3-oxohexanoyl-CoA -> acetyl-CoA + butanoyl-CoA  (peroxisome)
   Genes: YALI1_E22238g [YALI1E22238g]

10. acyl-CoA oxidase (butanoyl-CoA) (R1487), EC 1.3.3.6
   oxygen + butanoyl-CoA -> hydrogen peroxide + trans-but-2-enoyl-CoA  (peroxisome)
   Genes: COBRAProtein99 [YALI1D32754g] or COBRAProtein890 [YALI0D27654g] or YALI1_C32886g [YALI1C32886g]

11. 2-enoyl-CoA hydratase (3-hydroxybutanoyl-CoA) (R1505), EC 4.2.1.17, 1.1.1.n12, 4.2.1.119
   H2O + trans-but-2-enoyl-CoA -> (R)-3-hydroxybutanoyl-CoA  (peroxisome)
   Genes: YALI1_E18441g [YALI1E18441g]

12. 3-hydroxyacyl-CoA dehydrogenase (3-oxobutanoyl-CoA) (R1522), EC 1.1.1.35, 1.1.1.n12, 4.2.1.119
   NAD + (R)-3-hydroxybutanoyl-CoA -> NADH + acetoacetyl-CoA  (peroxisome)
   Genes: YALI1_E18441g [YALI1E18441g]

13. acetyl-CoA C-acyltransferase (acetyl-CoA) (R1534), EC 2.3.1.16
   CoA + acetoacetyl-CoA -> 2 acetyl-CoA  (peroxisome)
   Genes: YALI1_E22238g [YALI1E22238g]

14. 2,4-dienoyl-CoA reductase (trans-2,trans-4-dodecadienoyl-CoA) (R1554), EC 1.3.1.124
   H+_p+1 + NADPH + trans-2,trans-4-dodecadienoyl-CoA -> NADP(+)_C21H28N7O17P3 + trans-dodec-3-enoyl-CoA  (peroxisome)
   Genes: YALI1_C04067g [YALI1C04067g] or YALI1_D02000g [YALI1D02000g] or YALI1_E17355g [YALI1E17355g]

15. delta3,delta2-enoyl-CoA isomerase (trans-dodec-3-enoyl-CoA) (R1548), EC 4.2.1.17
   trans-dodec-3-enoyl-CoA -> trans-dodec-2-enoyl-CoA  (peroxisome)
   Genes: YALI1_B14044g [YALI1B14044g]

16. 2,4-dienoyl-CoA reductase (trans-2,trans-4-tetradecadienoyl-CoA) (R1555), EC 1.3.1.124
   H+_p+1 + NADPH + trans-2,trans-4-tetradecadienoyl-CoA -> NADP(+)_C21H28N7O17P3 + trans-tetradec-3-enoyl-CoA  (peroxisome)
   Genes: YALI1_C04067g [YALI1C04067g] or YALI1_D02000g [YALI1D02000g] or YALI1_E17355g [YALI1E17355g]

17. delta3,delta2-enoyl-CoA isomerase (trans-tetradec-3-enoyl-CoA) (R1551), EC 4.2.1.17
   trans-tetradec-3-enoyl-CoA -> trans-tetradec-2-enoyl-CoA  (peroxisome)
   Genes: YALI1_B14044g [YALI1B14044g]

18. acetyl-CoA C-acyltransferase (tetracosanoyl-CoA) (R80), EC 2.3.1.16
   CoA + 3-oxohexacosanoyl-CoA -> acetyl-CoA + tetracosanoyl-CoA  (peroxisome)
   Genes: YALI1_E22238g [YALI1E22238g]

19. acyl-CoA oxidase (tetracosanoyl-CoA) (R1492), EC 1.3.3.6
   tetracosanoyl-CoA + oxygen -> hydrogen peroxide + trans-tetracos-2-enoyl-CoA  (peroxisome)
   Genes: COBRAProtein308 [YALI1F14495g] or COBRAProtein890 [YALI0D27654g] or YALI1_C32886g [YALI1C32886g]

20. 2-enoyl-CoA hydratase (3-hydroxytetracosanoyl-CoA) (R1510), EC 4.2.1.17, 1.1.1.n12, 4.2.1.119, 4.2.1.134
   H2O + trans-tetracos-2-enoyl-CoA -> (R)-3-hydroxytetracosanoyl-CoA  (peroxisome)
   Genes: YALI1_E18441g [YALI1E18441g] or YALI1_F15781g [YALI1F15781g]

21. 3-hydroxyacyl-CoA dehydrogenase (3-oxotetracosanoyl-CoA) (R1527), EC 1.1.1.35, 1.1.1.n12, 4.2.1.119
   NAD + (R)-3-hydroxytetracosanoyl-CoA -> H+_p+1 + NADH + 3-oxotetracosanoyl-CoA  (peroxisome)
   Genes: YALI1_E18441g [YALI1E18441g]

22. acetyl-CoA C-acyltransferase (docosanoyl-CoA) (R1539), EC 2.3.1.16
   CoA + 3-oxotetracosanoyl-CoA -> acetyl-CoA + docosanoyl-CoA  (peroxisome)
   Genes: YALI1_E22238g [YALI1E22238g]

23. acyl-CoA oxidase (docosanoyl-CoA) (R1491), EC 1.3.3.6
   oxygen + docosanoyl-CoA -> hydrogen peroxide + trans-docos-2-enoyl-CoA  (peroxisome)
   Genes: COBRAProtein308 [YALI1F14495g] or COBRAProtein890 [YALI0D27654g] or YALI1_C32886g [YALI1C32886g]

24. 2-enoyl-CoA hydratase (3-hydroxydocosanoyl-CoA) (R1509), EC 4.2.1.17, 1.1.1.n12, 4.2.1.119, 4.2.1.134
   H2O + trans-docos-2-enoyl-CoA -> (R)-3-hydroxydocosanoyl-CoA  (peroxisome)
   Genes: YALI1_E18441g [YALI1E18441g] or YALI1_F15781g [YALI1F15781g]

25. 3-hydroxyacyl-CoA dehydrogenase (3-oxodocosanoyl-CoA) (R1526), EC 1.1.1.35, 1.1.1.n12, 4.2.1.119
   NAD + (R)-3-hydroxydocosanoyl-CoA -> H+_p+1 + NADH + 3-oxodocosanoyl-CoA  (peroxisome)
   Genes: YALI1_E18441g [YALI1E18441g]

26. acetyl-CoA C-acyltransferase (icosanoyl-CoA) (R1538), EC 2.3.1.16
   CoA + 3-oxodocosanoyl-CoA -> acetyl-CoA + icosanoyl-CoA  (peroxisome)
   Genes: YALI1_E22238g [YALI1E22238g]

27. acyl-CoA oxidase (icosanoyl-CoA) (R1490), EC 1.3.3.6
   oxygen + icosanoyl-CoA -> hydrogen peroxide + trans-icos-2-enoyl-CoA  (peroxisome)
   Genes: COBRAProtein308 [YALI1F14495g] or COBRAProtein890 [YALI0D27654g] or YALI1_C32886g [YALI1C32886g]

28. 2-enoyl-CoA hydratase (3-hydroxyicosanoyl-CoA) (R1508), EC 4.2.1.17, 1.1.1.n12, 4.2.1.119, 4.2.1.134
   H2O + trans-icos-2-enoyl-CoA -> (R)-3-hydroxyicosanoyl-CoA  (peroxisome)
   Genes: YALI1_E18441g [YALI1E18441g] or YALI1_F15781g [YALI1F15781g]

29. 3-hydroxyacyl-CoA dehydrogenase (3-oxoicosanoyl-CoA) (R1525), EC 1.1.1.35, 1.1.1.n12, 4.2.1.119
   NAD + (R)-3-hydroxyicosanoyl-CoA -> H+_p+1 + NADH + 3-oxoicosanoyl-CoA  (peroxisome)
   Genes: YALI1_E18441g [YALI1E18441g]

30. acetyl-CoA C-acyltransferase (stearoyl-CoA) (R1537), EC 2.3.1.16
   CoA + 3-oxoicosanoyl-CoA -> acetyl-CoA + stearoyl-CoA  (peroxisome)
   Genes: YALI1_E22238g [YALI1E22238g]

31. acyl-CoA oxidase (octadecanoyl-CoA) (R101), EC 1.3.3.6
   oxygen + stearoyl-CoA -> hydrogen peroxide + trans-octadec-2-enoyl-CoA  (peroxisome)
   Genes: COBRAProtein99 [YALI1D32754g]

32. acyl-CoA oxidase (dodecanoyl-CoA) (R98), EC 1.3.3.6
   lauroyl-CoA + oxygen -> hydrogen peroxide + trans-dodec-2-enoyl-CoA + 4 H+_p+1  (peroxisome)
   Genes: COBRAProtein99 [YALI1D32754g]

33. acyl-CoA oxidase (hexacosanoyl-CoA) (R99), EC 1.3.3.6
   oxygen + hexacosanoyl-CoA -> hydrogen peroxide + trans-hexacos-2-enoyl-CoA  (peroxisome)
   Genes: COBRAProtein99 [YALI1D32754g]

34. acyl-CoA oxidase (tetradecanoyl-CoA) (R102), EC 1.3.3.6
   myristoyl-CoA + oxygen -> hydrogen peroxide + trans-tetradec-2-enoyl-CoA + 4 H+_p+1  (peroxisome)
   Genes: COBRAProtein99 [YALI1D32754g]

35. fatty-acyl-CoA synthase (n-C16:0CoA) (R1392), EC 1.1.1.100, 1.3.1.9, 2.3.1.38, 2.3.1.39, 2.3.1.41, 2.3.1.86, 3.1.2.14, 4.2.1.59
   14 H+_p+1 + 14 NADPH + acetyl-CoA + 7 malonyl-CoA -> 7 H2O + 14 NADP(+)_C21H28N7O17P3 + 7 CoA + 7 CO2 + palmitoyl-CoA  (cytoplasm)
   Genes: COBRAProtein878 [YALI1B19844g] and YALI1_B25427g [YALI1B25427g]

36. fatty-acyl-CoA synthase (n-C18:0CoA) (R1393), EC 1.1.1.100, 1.3.1.9, 2.3.1.38, 2.3.1.39, 2.3.1.41, 2.3.1.86, 3.1.2.14, 4.2.1.59
   16 H+_p+1 + 16 NADPH + acetyl-CoA + 8 malonyl-CoA -> 8 H2O + 16 NADP(+)_C21H28N7O17P3 + 8 CoA + 8 CO2 + stearoyl-CoA  (cytoplasm)
   Genes: COBRAProtein878 [YALI1B19844g] and YALI1_B25427g [YALI1B25427g] and YALI1_C15991g [YALI1C15991g] and COBRAProtein880 [YALI1E27279g]

37. fatty-acid--CoA ligase (dodecanoate), ER membrane (R1445)
   CoA + ATP + laurate -> diphosphate + lauroyl-CoA + AMP  (endosomal membrane)
   Genes: YALI1_D22124g [YALI1D22124g]

38. fatty-acid--CoA ligase (tetradecanoate), ER membrane (R1446), EC 6.2.1.3, 6.2.1.-
   CoA + ATP + myristate -> diphosphate + myristoyl-CoA + AMP  (endosomal membrane)
   Genes: YALI1_D22124g [YALI1D22124g]

39. fatty-acid--CoA ligase (hexadecanoate), ER membrane (R1447), EC 6.2.1.3
   CoA + ATP + palmitate -> diphosphate + palmitoyl-CoA + AMP  (endosomal membrane)
   Genes: YALI1_D22124g [YALI1D22124g]

40. fatty-acid--CoA ligase (hexadecenoate), ER membrane (R1448)
   CoA + ATP + palmitoleate -> palmitoleoyl-CoA + diphosphate + AMP  (endosomal membrane)
   Genes: YALI1_D22124g [YALI1D22124g]

41. fatty-acid--CoA ligase (octadecanoate), ER membrane (R1449), EC 6.2.1.3
   CoA + ATP + stearate -> diphosphate + stearoyl-CoA + AMP  (endosomal membrane)
   Genes: YALI1_D22124g [YALI1D22124g]

42. fatty-acid--CoA ligase (octadecenoate), ER membrane (R1450)
   CoA + ATP + oleate -> oleoyl-CoA + diphosphate + AMP  (endosomal membrane)
   Genes: YALI1_D22124g [YALI1D22124g]

43. fatty-acid--CoA ligase (dodecanoate), lipid particle (R1451)
   CoA + ATP + laurate -> diphosphate + AMP + lauroyl-CoA  (lipid particle)
   Genes: YALI1_D22124g [YALI1D22124g]

44. fatty-acid--CoA ligase (tetradecanoate), lipid particle (R1452), EC 6.2.1.3, 6.2.1.-
   CoA + ATP + myristate -> diphosphate + AMP + myristoyl-CoA  (lipid particle)
   Genes: YALI1_D22124g [YALI1D22124g]

45. fatty-acid--CoA ligase (hexadecanoate), lipid particle (R1453), EC 6.2.1.3
   CoA + ATP + palmitate -> diphosphate + AMP + palmitoyl-CoA  (lipid particle)
   Genes: YALI1_D22124g [YALI1D22124g]

46. fatty-acid--CoA ligase (hexadecenoate), lipid particle (R1454)
   CoA + ATP + palmitoleate -> diphosphate + AMP + palmitoleoyl-CoA  (lipid particle)
   Genes: YALI1_D22124g [YALI1D22124g]

47. fatty-acid--CoA ligase (octadecanoate), lipid particle (R1455), EC 6.2.1.3
   CoA + ATP + stearate -> diphosphate + AMP + stearoyl-CoA  (lipid particle)
   Genes: YALI1_D22124g [YALI1D22124g]

48. fatty-acid--CoA ligase (octadecenoate), lipid particle (R1456)
   CoA + ATP + oleate -> diphosphate + AMP + oleoyl-CoA  (lipid particle)
   Genes: YALI1_D22124g [YALI1D22124g]

49. fatty-acid--CoA ligase (hexadecenoate), peroxisome (R1457)
   CoA + ATP + palmitoleate -> AMP + diphosphate + palmitoleoyl-CoA  (peroxisome)
   Genes: YALI1_E19172g [YALI1E19172g]

50. acyl-CoA oxidase (palmitoleoyl-CoA) (R1493), EC 1.3.3.6
   oxygen + palmitoleoyl-CoA -> hydrogen peroxide + trans-2,cis-9-hexadecadienoyl-CoA  (peroxisome)
   Genes: COBRAProtein308 [YALI1F14495g] or COBRAProtein890 [YALI0D27654g] or YALI1_C32886g [YALI1C32886g]

51. 2-enoyl-CoA hydratase (3-hydroxy-cis-hexadec-9-enoyl-CoA) (R1511), EC 1.1.1.n12, 4.2.1.119
   H2O + trans-2,cis-9-hexadecadienoyl-CoA -> (R)-3-hydroxy-cis-hexadec-9-enoyl-CoA  (peroxisome)
   Genes: YALI1_E18441g [YALI1E18441g]

52. 3-hydroxyacyl-CoA dehydrogenase (3-oxo-cis-hexadec-9-enoyl-CoA) (R1528), EC 1.1.1.n12, 4.2.1.119
   NAD + (R)-3-hydroxy-cis-hexadec-9-enoyl-CoA -> H+_p+1 + NADH + 3-oxo-cis-hexadec-9-enoyl-CoA  (peroxisome)
   Genes: YALI1_E18441g [YALI1E18441g]

53. acetyl-CoA C-acyltransferase (cis-tetradec-7-enoyl-CoA) (R1540), EC 2.3.1.16
   CoA + 3-oxo-cis-hexadec-9-enoyl-CoA -> acetyl-CoA + cis-tetradec-7-enoyl-CoA  (peroxisome)
   Genes: YALI1_E22238g [YALI1E22238g]

54. acyl-CoA oxidase (cis-tetradec-7-enoyl-CoA) (R1494), EC 1.3.3.6
   oxygen + cis-tetradec-7-enoyl-CoA -> hydrogen peroxide + trans-2,cis-7-tetradecadienoyl-CoA  (peroxisome)
   Genes: COBRAProtein308 [YALI1F14495g] or COBRAProtein890 [YALI0D27654g] or YALI1_C32886g [YALI1C32886g]

55. 2-enoyl-CoA hydratase (3-hydroxy-cis-tetradec-7-enoyl-CoA) (R1512), EC 1.1.1.n12, 4.2.1.119
   H2O + trans-2,cis-7-tetradecadienoyl-CoA -> (R)-3-hydroxy-cis-tetradec-7-enoyl-CoA  (peroxisome)
   Genes: YALI1_E18441g [YALI1E18441g]

56. 3-hydroxyacyl-CoA dehydrogenase (3-oxo-cis-tetradec-7-enoyl-CoA) (R1529), EC 1.1.1.n12, 4.2.1.119
   NAD + (R)-3-hydroxy-cis-tetradec-7-enoyl-CoA -> H+_p+1 + NADH + 3-oxo-cis-tetradec-7-enoyl-CoA  (peroxisome)
   Genes: YALI1_E18441g [YALI1E18441g]

57. acetyl-CoA C-acyltransferase (cis-dodec-5-enoyl-CoA) (R1541), EC 2.3.1.16
   CoA + 3-oxo-cis-tetradec-7-enoyl-CoA -> acetyl-CoA + cis-dodec-5-enoyl-CoA  (peroxisome)
   Genes: YALI1_E22238g [YALI1E22238g]

58. acyl-CoA oxidase (cis-dodec-5-enoyl-CoA) (R1495), EC 1.3.3.6
   oxygen + cis-dodec-5-enoyl-CoA -> hydrogen peroxide + trans-2,cis-5-dodecadienoyl-CoA  (peroxisome)
   Genes: COBRAProtein308 [YALI1F14495g] or COBRAProtein890 [YALI0D27654g] or YALI1_C32886g [YALI1C32886g]

59. 2-enoyl-CoA hydratase (3-hydroxy-cis-dodec-5-enoyl-CoA) (R1513), EC 1.1.1.n12, 4.2.1.119
   H2O + trans-2,cis-5-dodecadienoyl-CoA -> (R)-3-hydroxy-cis-dodec-5-enoyl-CoA  (peroxisome)
   Genes: YALI1_E18441g [YALI1E18441g]

60. 3-hydroxyacyl-CoA dehydrogenase (3-oxo-cis-dodec-5-enoyl-CoA) (R1530), EC 1.1.1.n12, 4.2.1.119
   NAD + (R)-3-hydroxy-cis-dodec-5-enoyl-CoA -> H+_p+1 + NADH + 3-oxo-cis-dodec-5-enoyl-CoA  (peroxisome)
   Genes: YALI1_E18441g [YALI1E18441g]

61. acetyl-CoA C-acyltransferase (cis-dec-3-enoyl-CoA) (R1542), EC 2.3.1.16
   CoA + 3-oxo-cis-dodec-5-enoyl-CoA -> acetyl-CoA + cis-dec-3-enoyl-CoA  (peroxisome)
   Genes: YALI1_E22238g [YALI1E22238g]

62. delta3,delta2-enoyl-CoA isomerase (cis-dec-3-enoyl-CoA) (R1546), EC 4.2.1.17
   cis-dec-3-enoyl-CoA -> trans-dec-2-enoyl-CoA  (peroxisome)
   Genes: YALI1_B14044g [YALI1B14044g]

63. delta3,delta2-enoyl-CoA isomerase (trans-2,cis-5-dodecadienoyl-CoA) (R1547), EC 4.2.1.17
   trans-2,cis-5-dodecadienoyl-CoA -> trans-3,cis-5-dodecadienoyl-CoA  (peroxisome)
   Genes: YALI1_B14044g [YALI1B14044g]

64. delta(3,5)-delta(2,4)-dienoyl-CoA isomerase (trans-3,cis-5-dodecadienoyl-CoA) (R1552), EC 4.2.1.17
   trans-3,cis-5-dodecadienoyl-CoA -> trans-2,trans-4-dodecadienoyl-CoA  (peroxisome)
   Genes: YALI1_B14044g [YALI1B14044g]

65. fatty-acid--CoA ligase (octadecanoate), peroxisome (R1458), EC 6.2.1.3
   CoA + ATP + stearate -> stearoyl-CoA + AMP + diphosphate  (peroxisome)
   Genes: YALI1_E19172g [YALI1E19172g]

66. fatty-acid--CoA ligase (octadecenoate), peroxisome (R1459)
   CoA + ATP + oleate -> AMP + diphosphate + oleoyl-CoA  (peroxisome)
   Genes: YALI1_E19172g [YALI1E19172g]

67. acyl-CoA oxidase (oleoyl-CoA) (R1496), EC 1.3.3.6
   oxygen + oleoyl-CoA -> hydrogen peroxide + trans-2,cis-9-octadecadienoyl-CoA  (peroxisome)
   Genes: COBRAProtein308 [YALI1F14495g] or COBRAProtein890 [YALI0D27654g] or YALI1_C32886g [YALI1C32886g]

68. 2-enoyl-CoA hydratase (3-hydroxy-cis-octadec-9-enoyl-CoA) (R1514), EC 1.1.1.n12, 4.2.1.119
   H2O + trans-2,cis-9-octadecadienoyl-CoA -> (R)-3-hydroxy-cis-octadec-9-enoyl-CoA  (peroxisome)
   Genes: YALI1_E18441g [YALI1E18441g]

69. 3-hydroxyacyl-CoA dehydrogenase (3-oxo-cis-octadec-9-enoyl-CoA) (R1531), EC 1.1.1.n12, 4.2.1.119
   NAD + (R)-3-hydroxy-cis-octadec-9-enoyl-CoA -> H+_p+1 + NADH + 3-oxo-cis-octadec-9-enoyl-CoA  (peroxisome)
   Genes: YALI1_E18441g [YALI1E18441g]

70. acetyl-CoA C-acyltransferase (cis-hexadec-7-enoyl-CoA) (R1543), EC 2.3.1.16
   CoA + 3-oxo-cis-octadec-9-enoyl-CoA -> acetyl-CoA + cis-hexadec-7-enoyl-CoA  (peroxisome)
   Genes: YALI1_E22238g [YALI1E22238g]

71. acyl-CoA oxidase (cis-hexadec-7-enoyl-CoA) (R1497), EC 1.3.3.6
   oxygen + cis-hexadec-7-enoyl-CoA -> hydrogen peroxide + trans-2,cis-7-hexadecadienoyl-CoA  (peroxisome)
   Genes: COBRAProtein308 [YALI1F14495g] or COBRAProtein890 [YALI0D27654g] or YALI1_C32886g [YALI1C32886g]

72. 2-enoyl-CoA hydratase (3-hydroxy-cis-hexadec-7-enoyl-CoA) (R1515), EC 1.1.1.n12, 4.2.1.119
   H2O + trans-2,cis-7-hexadecadienoyl-CoA -> (R)-3-hydroxy-cis-hexadec-7-enoyl-CoA  (peroxisome)
   Genes: YALI1_E18441g [YALI1E18441g]

73. 3-hydroxyacyl-CoA dehydrogenase (3-oxo-cis-hexadec-7-enoyl-CoA) (R1532), EC 1.1.1.n12, 4.2.1.119
   NAD + (R)-3-hydroxy-cis-hexadec-7-enoyl-CoA -> H+_p+1 + NADH + 3-oxo-cis-hexadec-7-enoyl-CoA  (peroxisome)
   Genes: YALI1_E18441g [YALI1E18441g]

74. acetyl-CoA C-acyltransferase (cis-tetradec-5-enoyl-CoA) (R1544), EC 2.3.1.16
   CoA + 3-oxo-cis-hexadec-7-enoyl-CoA -> acetyl-CoA + cis-tetradec-5-enoyl-CoA  (peroxisome)
   Genes: YALI1_E22238g [YALI1E22238g]

75. acyl-CoA oxidase (cis-tetradec-5-enoyl-CoA) (R1498), EC 1.3.3.6
   oxygen + cis-tetradec-5-enoyl-CoA -> hydrogen peroxide + trans-2,cis-5-tetradecadienoyl-CoA  (peroxisome)
   Genes: COBRAProtein308 [YALI1F14495g] or COBRAProtein890 [YALI0D27654g] or YALI1_C32886g [YALI1C32886g]

76. 2-enoyl-CoA hydratase (3-hydroxy-cis-tetradec-5-enoyl-CoA) (R1516), EC 1.1.1.n12, 4.2.1.119
   H2O + trans-2,cis-5-tetradecadienoyl-CoA -> (R)-3-hydroxy-cis-tetradec-5-enoyl-CoA  (peroxisome)
   Genes: YALI1_E18441g [YALI1E18441g]

77. 3-hydroxyacyl-CoA dehydrogenase (3-oxo-cis-tetradec-5-enoyl-CoA) (R1533), EC 1.1.1.n12, 4.2.1.119
   NAD + (R)-3-hydroxy-cis-tetradec-5-enoyl-CoA -> H+_p+1 + NADH + 3-oxo-cis-tetradec-5-enoyl-CoA  (peroxisome)
   Genes: YALI1_E18441g [YALI1E18441g]

78. acetyl-CoA C-acyltransferase (cis-dodec-3-enoyl-CoA) (R1545), EC 2.3.1.16
   CoA + 3-oxo-cis-tetradec-5-enoyl-CoA -> acetyl-CoA + cis-dodec-3-enoyl-CoA  (peroxisome)
   Genes: YALI1_E22238g [YALI1E22238g]

79. delta3,delta2-enoyl-CoA isomerase (cis-dodec-3-enoyl-CoA) (R1549), EC 4.2.1.17
   cis-dodec-3-enoyl-CoA -> trans-dodec-2-enoyl-CoA + 4 H+_p+1  (peroxisome)
   Genes: YALI1_B14044g [YALI1B14044g]

80. delta3,delta2-enoyl-CoA isomerase (trans-2,cis-5-tetradecadienoyl-CoA) (R1550), EC 4.2.1.17
   trans-2,cis-5-tetradecadienoyl-CoA -> trans-3,cis-5-tetradecadienoyl-CoA  (peroxisome)
   Genes: YALI1_B14044g [YALI1B14044g]

81. delta(3,5)-delta(2,4)-dienoyl-CoA isomerase (trans-3,cis-5-tetradecadienoyl-CoA) (R1553), EC 4.2.1.17
   trans-3,cis-5-tetradecadienoyl-CoA -> trans-2,trans-4-tetradecadienoyl-CoA  (peroxisome)
   Genes: YALI1_B14044g [YALI1B14044g]

82. fatty-acid--CoA ligase (arachidate), cell envelope (R1460), EC 6.2.1.3
   ATP + CoA + arachidate -> AMP + diphosphate + icosanoyl-CoA  (endosome)
   Genes: YALI1_D22124g [YALI1D22124g]

83. fatty-acid--CoA ligase (behenate), cell envelope (R1461)
   ATP + CoA + behenate -> AMP + diphosphate + docosanoyl-CoA  (endosome)
   Genes: YALI1_D22124g [YALI1D22124g]

84. fatty-acid--CoA ligase (lignoceric acid), cell envelope (R1462)
   ATP + CoA + lignoceric acid -> AMP + diphosphate + tetracosanoyl-CoA  (endosome)
   Genes: YALI1_D22124g [YALI1D22124g]

85. fatty-acid--CoA ligase (cerotic acid), cell envelope (R1463)
   ATP + CoA + cerotic acid -> AMP + diphosphate + hexacosanoyl-CoA  (endosome)
   Genes: YALI1_D22124g [YALI1D22124g]

86. fatty-acid--CoA ligase (behenate), ER membrane (R1464)
   CoA + ATP + behenate -> diphosphate + docosanoyl-CoA + AMP  (endosomal membrane)
   Genes: YALI1_D22124g [YALI1D22124g]

87. fatty-acid--CoA ligase (lignoceric acid), ER membrane (R1465)
   CoA + ATP + lignoceric acid -> diphosphate + tetracosanoyl-CoA + AMP  (endosomal membrane)
   Genes: YALI1_D22124g [YALI1D22124g]

88. fatty-acid--CoA ligase (cerotic acid), ER membrane (R1466)
   CoA + ATP + cerotic acid -> diphosphate + hexacosanoyl-CoA + AMP  (endosomal membrane)
   Genes: YALI1_D22124g [YALI1D22124g]

89. fatty-acid--CoA ligase (behenate), lipid particle (R1467)
   CoA + ATP + behenate -> diphosphate + AMP + docosanoyl-CoA  (lipid particle)
   Genes: YALI1_D22124g [YALI1D22124g]

90. fatty-acid--CoA ligase (lignoceric acid), lipid particle (R1468)
   CoA + ATP + lignoceric acid -> diphosphate + AMP + tetracosanoyl-CoA  (lipid particle)
   Genes: YALI1_D22124g [YALI1D22124g]

91. fatty-acid--CoA ligase (cerotic acid), lipid particle (R1469)
   CoA + ATP + cerotic acid -> diphosphate + AMP + hexacosanoyl-CoA  (lipid particle)
   Genes: YALI1_D22124g [YALI1D22124g]

92. acyl-CoA oxidase (octanoyl-CoA) (R1489), EC 1.3.3.6
   octanoyl-CoA + oxygen -> hydrogen peroxide + trans-oct-2-enoyl-CoA  (peroxisome)
   Genes: COBRAProtein99 [YALI1D32754g] or COBRAProtein890 [YALI0D27654g] or YALI1_C32886g [YALI1C32886g]

93. 2-enoyl-CoA hydratase (3-hydroxyoctanoyl-CoA) (R1507), EC 4.2.1.17, 1.1.1.n12, 4.2.1.119
   H2O + trans-oct-2-enoyl-CoA -> (R)-3-hydroxyoctanoyl-CoA  (peroxisome)
   Genes: YALI1_E18441g [YALI1E18441g]

94. 3-hydroxyacyl-CoA dehydrogenase (3-oxooctanoyl-CoA) (R1524), EC 1.1.1.35, 1.1.1.n12, 4.2.1.119
   NAD + (R)-3-hydroxyoctanoyl-CoA -> 4 H+_p+1 + NADH + 3-oxooctanoyl-CoA  (peroxisome)
   Genes: YALI1_E18441g [YALI1E18441g]

95. glutaryl-CoA dehydrogenase (R1976), EC 1.8.1.4, 2.3.1.61
   FAD + glutaryl-CoA -> CO2 + FADH2 + crotonoyl-CoA  (mitochondria)
   Genes: COBRAProtein548 [YALI1E39693g] and YALI1_E20192g [YALI1E20192g] and YALI1_D26360g [YALI1D26360g]